Methionine and cysteine metabolism in Enterococcus faecium EnGen0376
Subsystem of AGORA2 Enterococcus faecium EnGen0376, a genome-scale metabolic model of Enterococcus faecium EnGen0376, version 2.01. It holds 20 reactions and 35 genes.

reaction | equation | compartment | EC | gene rule | PMID
Methyltransferase | 5 Methyltetrahydropteroyltri L glutamate + S-Adenosyl-L-homocysteine + H+ <=> S-Adenosyl-L-methionine + Tetrahydropteroyltri L glutamate | cytosol | 2.1.1.- | WP_002348738.1 | -
S-adenosyl-L-methionine:S-adenosyl-L-methionine 3-amino-3-carboxypropyltransferase | 3 S-Adenosyl-L-methionine <=> 3 5-Methylthioadenosine + 4 H+ + Nicotianamine | cytosol | - | I576_RS12980 or WP_002348751.1 | -
Adenosylhomocysteinase | S-Adenosyl-L-homocysteine + H2O <=> Adenosine + L-homocysteine | cytosol | 3.3.1.1 | WP_002286292.1 or I576_RS11990 or E6A31_RS02235 [WP_002286816.1] or E6A31_RS06975 [WP_002296667.1] or I576_RS05265 or WP_002291217.1 | -
Cystathionine Beta-Synthase | L-homocysteine + L-serine => L-cystathionine + H2O | cytosol | 4.2.1.22 | 1138938.4.1230_5.peg or 1138938.4.2442_8.peg | -
Cystathionine G-Lyase | L-cystathionine + H2O => 2-Oxobutanoate + L-cysteine + Ammonium | cytosol | 4.4.1.1 | I576_RS05065 | -
O-succinylhomoserine lyase (elimination), reversible | H2O + O-Succinyl-L-homoserine <=> 2-Oxobutanoate + H+ + Ammonium + Succinate | cytosol | 4.2.99.9 | WP_002289438.1 | -
O-succinylhomoserine lyase reversible | L-cysteine + O-Succinyl-L-homoserine <=> L-cystathionine + H+ + Succinate | cytosol | 4.2.99.9 | WP_002289438.1 | -
cystathionine b-lyase | L-cystathionine + H2O => L-homocysteine + Ammonium + Pyruvate | cytosol | 4.4.1.8 | I576_RS16150 | -
5 methyltetrahydropteroyltriglutamate homocysteine S methyltransferase | 5 Methyltetrahydropteroyltri L glutamate + L-homocysteine => L-methionine + Tetrahydropteroyltri L glutamate | cytosol | 2.1.1.14 | 1138938.4.2672_20.peg or 1138938.4.939_20.peg | -
Methionine Adenosyltransferase | ATP + H2O + L-methionine => S-Adenosyl-L-methionine + phosphate + Diphosphate | cytosol | 2.5.1.6 | I576_RS18440 | -
L-methionine-S-oxide reductase, reversible | L-Methionine Sulfoxide + Reduced thioredoxin <=> H2O + L-methionine + Oxidized thioredoxin | cytosol | 1.8.4.13, 1.8.4.14 | I576_RS08975 or I576_RS13930 or I576_RS09680 or I576_RS09085 | -
cysteine synthase (Thiosulfate) | O-Acetyl-L-serine + Reduced thioredoxin + thiosulfate(2-) <=> Acetate + L-cysteine + H+ + Sulfite + Oxidized thioredoxin | cytosol | 2.5.1.47 | I576_RS12980 or WP_002348751.1 | -
Cysteine Desulfhydrase | L-cysteine + H2O => Hydrogen sulfide + Ammonium + Pyruvate | cytosol | 4.4.1.1 | I576_RS05065 or I576_RS16150 | -
cysteine synthase | O-Acetyl-L-serine + Hydrogen sulfide => Acetate + L-cysteine + H+ | cytosol | 2.5.1.47 | 1138938.4.1230_5.peg or 1138938.4.2442_8.peg | -
3-sulfolactate bisulfite-lyase | 3-Sulfolactate <=> H+ + Pyruvate + Sulfite | cytosol | - | E6A31_RS07350 [WP_002296407.1] or gloA [WP_002295115.1] or I576_RS15365 | -
S-adenosylhomocysteine nucleosidase reversible | S-Adenosyl-L-homocysteine + H2O <=> Adenine + S-Ribosyl-L-homocysteine | cytosol | 3.2.2.9 | I576_RS05405 and I576_RS05405 | -
S-ribosylhomocysteine cleavage enzyme | S-Ribosyl-L-homocysteine => 4,5-dihydroxy-2,3-pentanedione + L-homocysteine | cytosol | 4.4.1.21 | I576_RS05060 | -
3-Mercaptolactate:NAD+ Oxidoreductase | 3-Mercaptolactate + NAD+ <=> H+ + 3-mercaptopyruvate + NADH | cytosol | 1.1.1.27 | E6A31_RS06465 [WP_002289717.1] or I576_RS12690 or I576_RS10600 or E6A31_RS12500 [WP_002287399.1] | -
Serine acetyltransferase (EC 2.3.1.30) | Acetyl-CoA + L-serine => O-Acetyl-L-serine + CoA | cytosol | 2.3.1.30 | 1138938.4.2449_3.peg or 1138938.4.656_2.peg or 1138938.4.677_1.peg | -
L-Serine Ammonia-Lyase Ec:4.3.1.17 | L-serine => Ammonium + Pyruvate | cytosol | 4.3.1.17 | I576_RS17055 and I576_RS17060 | -

Genes: WP_002348738.1, WP_002286292.1, I576_RS11990, E6A31_RS02235, E6A31_RS06975, I576_RS05265, WP_002291217.1, I576_RS05405, I576_RS12980, WP_002348751.1, I576_RS05065, I576_RS16150, 1138938.4.1230_5.peg, 1138938.4.2442_8.peg, E6A31_RS06465, I576_RS12690, I576_RS10600, E6A31_RS12500, I576_RS18440, I576_RS08975, I576_RS13930, I576_RS09680, I576_RS09085, 1138938.4.2672_20.peg, 1138938.4.939_20.peg, I576_RS05060, 1138938.4.2449_3.peg, 1138938.4.656_2.peg, 1138938.4.677_1.peg, WP_002289438.1, E6A31_RS07350, gloA, I576_RS15365, I576_RS17055, I576_RS17060